SRR9274875.asm1 (Gibbons-Lab/2021_microbiome_course_data): Carbohydrate Metabolism
Organism: an organism or community that the file does not name
4 reactions and 2 genes.
The model file names no subsystems; reactions are grouped by the subsystem or pathway that their identifiers have in BiGG, VMH, KEGG or MetaCyc, so a group may be only a fragment of its pathway.

reaction | equation | compartment | EC | gene rule | PMID
Arbutin 6-phosphate glucohydrolase | Arbutin 6-phosphate + H2O -> Beta D glucose 6 phosphate + Hydroquinone | cytosol | - | k141_0_97 | -
Alpha-D-Glucose 1-epimerase | D-Glucose <-> Beta-D-Glucose | cytosol | - | - | -
ATP D-glucose 6-phosphotransferase | ATP + Beta-D-Glucose -> ADP + Beta D glucose 6 phosphate + H+ | cytosol | - | k141_36_12 | -
Hexokinase (D-glucose:ATP) | ATP + D-Glucose -> ADP + D-Glucose 6-phosphate + H+ | cytosol | - | k141_36_12 | -

Genes: k141_0_97, k141_36_12